Pathway: Citrate cycle (TCA cycle) - Helicobacter pylori Lithuania75
KEGG pathway hph00020
Organism: Helicobacter pylori Lithuania75 (Prokaryotes > Bacteria > Campylobacterota > Helicobacter)
Derived from the reference map by orthology, which does not show that the pathway is active here.
Class: Metabolism > Carbohydrate metabolism

Citrate cycle, first carbon oxidation, oxaloacetate => 2-oxoglutarate (module M00010, complete in this genome):
(1) Oxaloacetate + Acetyl-CoA <=> Citrate. Citrate + CoA <=> Acetyl-CoA + H2O + Oxaloacetate (R00351, EC 2.3.3.1). Catalysed by citrate synthase: gltA (HPLT_00130).
(2) Citrate <=> Isocitrate. Citrate <=> cis-Aconitate + H2O (R01325, EC 4.2.1.3). Catalysed by aconitate hydratase 2 / 2-methylisocitrate dehydratase: HPLT_03930. Then: Isocitrate <=> cis-Aconitate + H2O (R01900, EC 4.2.1.3). Catalysed by aconitate hydratase 2 / 2-methylisocitrate dehydratase: HPLT_03930. Alternatively: Citrate <=> Isocitrate (R01324, EC 4.2.1.3). Catalysed by aconitate hydratase 2 / 2-methylisocitrate dehydratase: HPLT_03930.
(3) Isocitrate => 2-Oxoglutarate. Isocitrate + NADP+ <=> Oxalosuccinate + NADPH + H+ (R01899, EC 1.1.1.42). Catalysed by isocitrate dehydrogenase: HPLT_00135. Then: Oxalosuccinate <=> 2-Oxoglutarate + CO2 (R00268, EC 1.1.1.42). Catalysed by isocitrate dehydrogenase: HPLT_00135. Alternatively: Isocitrate + NADP+ <=> 2-Oxoglutarate + CO2 + NADPH + H+ (R00267, EC 1.1.1.42). Catalysed by isocitrate dehydrogenase: HPLT_00135.

Citrate cycle (TCA cycle, Krebs cycle) (module M00009, partly present):
(1) Acetyl-CoA + Oxaloacetate <=> Citrate. Reaction R00351 (gltA), as in step 1 of module M00010.
(2) Citrate <=> Isocitrate. Reaction R01325 (HPLT_03930), as in step 2 of module M00010. Then: Reaction R01900 (HPLT_03930), as in step 2 of module M00010. Alternatively: Reaction R01324 (HPLT_03930), as in step 2 of module M00010.
(3) Isocitrate => 2-Oxoglutarate. Reaction R01899 (HPLT_00135), as in step 3 of module M00010. Then: Reaction R00268 (HPLT_00135), as in step 3 of module M00010. Alternatively: Reaction R00267 (HPLT_00135), as in step 3 of module M00010.
(4) 2-Oxoglutarate + Enzyme N6-(lipoyl)lysine => [Dihydrolipoyllysine-residue succinyltransferase] S-succinyldihydrolipoyllysine. Reaction R00621 then R03316 or R01700. No gene is listed for this step.
(5) [Dihydrolipoyllysine-residue succinyltransferase] S-succinyldihydrolipoyllysine <=> Succinyl-CoA + Enzyme N6-(dihydrolipoyl)lysine. Reaction R02570. No gene is listed for this step.
(6) Enzyme N6-(dihydrolipoyl)lysine <=> Enzyme N6-(lipoyl)lysine. Reaction R07618. No gene is listed for this step.
  Alternative to steps 4-5: 2-Oxoglutarate <=> Succinyl-CoA. 2 Reduced ferredoxin + Succinyl-CoA + CO2 + 2 H+ <=> 2 Oxidized ferredoxin + 2-Oxoglutarate + CoA (R01197, EC 1.2.7.11, 1.2.7.3). Catalysed by 2-oxoglutarate/2-oxoacid ferredoxin oxidoreductase subunit alpha: oorA (HPLT_02935); 2-oxoglutarate/2-oxoacid ferredoxin oxidoreductase subunit beta: oorB (HPLT_02940); 2-oxoglutarate ferredoxin oxidoreductase subunit delta: oorD (HPLT_02930); 2-oxoglutarate ferredoxin oxidoreductase subunit gamma: oorC (HPLT_02945).
(7) Succinyl-CoA <=> Succinate. Reaction R00405 or R00432 or R00727 or R10343. No gene is listed for this step.
(8) Succinate <=> Fumarate. Quinone + Succinate <=> Hydroquinone + Fumarate (R02164, EC 1.3.5.1). Catalysed by succinate dehydrogenase flavoprotein subunit: HPLT_01005; succinate dehydrogenase iron-sulfur subunit: frdB (HPLT_01000); succinate dehydrogenase subunit C: HPLT_01010.
(9) Fumarate <=> (S)-Malate. (S)-Malate <=> Fumarate + H2O (R01082, EC 4.2.1.2). Catalysed by fumarate hydratase, class II: fumC (HPLT_06655).
(10) (S)-Malate => Oxaloacetate. (S)-Malate + Quinone <=> Oxaloacetate + Hydroquinone (R00361, EC 1.1.5.4). Catalysed by malate dehydrogenase (quinone): HPLT_00470.

Further reactions:
  Pyruvate <=> Acetyl-CoA. 2 Reduced ferredoxin + Acetyl-CoA + CO2 + 2 H+ <=> 2 Oxidized ferredoxin + Pyruvate + CoA (R01196, EC 1.2.7.1, 1.2.7.11). Catalysed by pyruvate ferredoxin oxidoreductase alpha subunit: porA (HPLT_05505); pyruvate ferredoxin oxidoreductase beta subunit: HPLT_05510; pyruvate ferredoxin oxidoreductase delta subunit: porD (HPLT_05500); pyruvate ferredoxin oxidoreductase gamma subunit: HPLT_05495; 2-oxoglutarate/2-oxoacid ferredoxin oxidoreductase subunit alpha: oorA; 2-oxoglutarate/2-oxoacid ferredoxin oxidoreductase subunit beta: oorB.

Modules complete in this genome:
  Citrate cycle, first carbon oxidation, oxaloacetate => 2-oxoglutarate (M00010)
  Pyruvate oxidation, pyruvate => acetyl-CoA (M00307)
